Phenylalanine metabolism in Clostridium tetani (strain Massachusetts / E88)
Subsystem of Path2Models BMID000000140941, a genome-scale metabolic model of Clostridium tetani (strain Massachusetts / E88). It holds 8 reactions and 18 genes.
The model assigns no subsystems; reactions are grouped by the KEGG pathway of their KEGG reaction, so a group may be only a fragment of its pathway. Arrows are two-way because the pipeline did not curate directions.

1. L-Phenylalanine:2-oxoglutarate aminotransferase (MNXR32168_i), EC 2.6.1.1, 2.6.1.24, 2.6.1.42, 2.6.1.5, 2.6.1.57, 2.6.1.58, 2.6.1.60, 2.6.1.7, 2.6.1.9
   2-oxoglutarate + L-phenylalanine <=> keto-phenylpyruvate + L-glutamate  (intracellular)
   Genes: CTC_RS06635 [CTC01294] or CTC_RS06730 [CTC01309] or MetaCyc_GJAM_626_MONOMER or MetaCyc_GJAM_750_MONOMER or MetaCyc_GJAM_1190_MONOMER or MetaCyc_GJAM_1204_MONOMER

2. L-phenylalanine:NAD+ oxidoreductase (deaminating) (MNXR7121_i), EC 1.4.1.20, 1.4.1.9
   H2O + NAD(+) + L-phenylalanine <=> H(+) + NADH(2-) + NH4(+) + keto-phenylpyruvate  (intracellular)
   Genes: CTC_RS06635 [CTC01294] or CTC_RS06730 [CTC01309]

3. (S)-3-hydroxyacyl-CoA:NAD+ oxidoreductase (MNXR60328_i), EC 1.1.1.157, 1.1.1.35
   H(+) + NADH(2-) + 3-oxoadipyl-CoA(5-) <=> 3-hydroxyadipyl-CoA + NAD(+)  (intracellular)
   Genes: CTC_RS12450 [CTC02423] or MetaCyc_GJAM_1910_MONOMER or MetaCyc_GJAM_2238_MONOMER

4. acetaldehyde:NAD+ oxidoreductase (CoA-acetylating) (MNXR353_i), EC 1.2.1.10
   H(+) + NADH(2-) + acetyl-CoA(4-) <=> CoA + acetaldehyde + NAD(+)  (intracellular)
   Genes: adhE [CTC01366] or CTC_RS07465 [CTC01441] or MetaCyc_GJAM_1329_MONOMER or MetaCyc_GJAM_1994_MONOMER

5. Phenylethylalcohol:NAD+ oxidoreductase (MNXR15084_i), EC 1.1.1.1, 1.1.1.90
   H(+) + NADH(2-) + phenylacetaldehyde <=> 2-phenylethanol + NAD(+)  (intracellular)
   Genes: MetaCyc_GJAM_1256_MONOMER or MetaCyc_GJAM_1725_MONOMER or MetaCyc_GJAM_1341_MONOMER

6. L-Phenylalanine:oxygen oxidoreductase (deaminating) (MNXR10200_i), EC 1.4.3.2
   H2O + dioxygen + L-phenylalanine <=> NH4(+) + keto-phenylpyruvate + hydrogen peroxide  (intracellular)
   Genes: CTC_RS06635 [CTC01294] or CTC_RS06730 [CTC01309]

7. L-phenylalanine:pyruvate aminotransferase (MNXR8072_i), EC 2.6.1.58
   pyruvate + L-phenylalanine <=> keto-phenylpyruvate + L-alanine zwitterion  (intracellular)
   Genes: CTC_RS06635 [CTC01294] or CTC_RS06730 [CTC01309]

8. S-Adenosyl-L-methionine:caffeoyl-CoA 3-O-methyltransferase (MNXR7659_i), EC 2.1.1.104
   H(+) + S-adenosyl-L-homocysteine + feruloyl-CoA <=> S-adenosyl-L-methionine + caffeoyl-CoA  (intracellular)
   Genes: CTC_RS05340 [CTC01062] or MetaCyc_GJAM_973_MONOMER

Genes: CTC_RS06635, CTC_RS06730, MetaCyc_GJAM_626_MONOMER, MetaCyc_GJAM_750_MONOMER, MetaCyc_GJAM_1190_MONOMER, MetaCyc_GJAM_1204_MONOMER, CTC_RS05340, MetaCyc_GJAM_973_MONOMER, CTC_RS12450, MetaCyc_GJAM_1910_MONOMER, MetaCyc_GJAM_2238_MONOMER, adhE, CTC_RS07465, MetaCyc_GJAM_1329_MONOMER, MetaCyc_GJAM_1994_MONOMER, MetaCyc_GJAM_1256_MONOMER, MetaCyc_GJAM_1725_MONOMER, MetaCyc_GJAM_1341_MONOMER